Path2Models BMID000000142658: Tyrosine metabolism
Organism: Rhodanobacter sp. 2APBS1
7 reactions and 8 genes.
The model assigns no subsystems; reactions are grouped by the KEGG pathway of their KEGG reaction, so a group may be only a fragment of its pathway. Arrows are two-way because the pipeline did not curate directions.

1. 3,4-dihydroxyphenylethyleneglycol:NAD+ oxidoreductase, EC 1.1.1.1
   3,4-dihydroxyphenylethyleneglycol + NAD(+) <-> H(+) + NADH(2-) + 3,4-dihydroxymandelaldehyde  (intracellular)
   Genes: R2APBS1_1423 or R2APBS1_3732

2. Homogentisate:oxygen 1,2-oxidoreductase (decyclizing), EC 1.13.11.5
   H(+) + 4-maleylacetoacetate <-> homogentisate + dioxygen  (intracellular)
   Genes: R2APBS1_0537

3. 4-Hydroxyphenylpyruvate:oxygen oxidoreductase (hydroxylating,decarboxylating), EC 1.13.11.27
   CO(2) + homogentisate <-> 3-(4-hydroxyphenyl)pyruvate + dioxygen  (intracellular)
   Genes: R2APBS1_0536

4. L-tyrosine:2-oxoglutarate aminotransferase, EC 2.6.1.1, 2.6.1.5, 2.6.1.57, 2.6.1.9
   2-oxoglutarate + L-tyrosine zwitterion <-> 3-(4-hydroxyphenyl)pyruvate + L-glutamate  (intracellular)
   Genes: R2APBS1_1540 or R2APBS1_1366 or R2APBS1_3581

5. L-Tyrosine:oxygen oxidoreductase (deaminating), EC 1.4.3.2
   H(+) + H2O + dioxygen + L-tyrosine zwitterion <-> H(+) + NH4(+) + 3-(4-hydroxyphenyl)pyruvate + hydrogen peroxide  (intracellular)
   Genes: R2APBS1_1366 or R2APBS1_1540 or R2APBS1_3581

6. L-tyrosine:pyruvate aminotransferase, EC 2.6.1.58
   pyruvate + L-tyrosine zwitterion <-> 3-(4-hydroxyphenyl)pyruvate + L-alanine zwitterion  (intracellular)
   Genes: R2APBS1_1366 or R2APBS1_1540 or R2APBS1_3581

7. 4-fumarylacetoacetate fumarylhydrolase, EC 3.7.1.2
   H2O + 4-fumarylacetoacetate(2-) <-> H(+) + acetoacetate + fumarate(2-)  (intracellular)
   Genes: R2APBS1_0538